Organism: Homo sapiens
Category: Metabolic

Description
A triglyceride (TG, triacylglycerol, TAG, or triacylglyceride) is an ester derived from glycerol and three fatty acids. Triglycerides are the main constituents of body fat in humans and other animals, as well as vegetable fat. They are also present in the blood to enable the bidirectional transference of adipose fat and blood glucose from the liver, and are a major component of human skin oils. (Wikipedia) De novo biosynthesis of triglycerides is also known as the phosphatidic acid pathway, and it is mainly associated with the liver and adipose tissue. All membrane-localized enzymes are coloured dark green in the image. First, dihydroxyacetone phosphate (or glycerone phosphate) from glycolysis is used by the cytosolic enzyme glycerol-3-phosphate dehydrogenase [NAD(+)] to synthesize sn-glycerol 3-phosphate. Second, the mitochondrial outer membrane enzyme glycerol-3-phosphate acyltransferase esterifies an acyl-group to the sn-1 position of sn-glycerol 3-phosphate to form 1-acyl-sn-glycerol 3-phosphate (lysophosphatidic acid or LPA). The next three steps are localized to the endoplasmic reticulum membrane. The enzyme 1-acyl-sn-glycerol-3-phosphate acyltransferase converts LPA into phosphatidic acid (1,2-diacyl-sn-glycerol 3-phosphate) by esterifying an acyl-group to the sn-2 position of the glycerol backbone. Next, magnesium-dependent phosphatidate phosphatase catalyzes the conversion of phosphatidic acid into diacylglycerol. Last, the enzyme diacylglycerol O-acyltransferase synthesizes triacylglycerol from diacylglycerol and a fatty acyl-CoA.

Steps
1. NADH + Dihydroxyacetone phosphate + Hydrogen Ion => NAD + Glycerol 3-phosphate; enzyme: Glycerol-3-phosphate dehydrogenase [NAD(+)], cytoplasmic (GPD1)
2. Anteisoheneicosanoyl-CoA + Glycerol 3-phosphate => Coenzyme A + LPA(a-21:0/0:0); enzyme: Glycerol-3-phosphate acyltransferase 1, mitochondrial (GPAM)
3. Isodocosanoyl-CoA + LPA(a-21:0/0:0) => Coenzyme A + PA(a-21:0/i-22:0); enzyme: 1-acyl-sn-glycerol-3-phosphate acyltransferase alpha (AGPAT1)
4. Water + PA(a-21:0/i-22:0) => DG(a-21:0/i-22:0/0:0) + Phosphate; enzyme: Phosphatidate phosphatase LPIN1 (LPIN1)
5. DG(a-21:0/i-22:0/0:0) + Anteisopentacosanoyl-CoA => Coenzyme A + TG(a-21:0/i-22:0/a-25:0); enzyme: Diacylglycerol O-acyltransferase 1 (DGAT1)

Linked pathways
Glycolysis via Dihydroxyacetone phosphate

Proteins
Glycerol-3-phosphate acyltransferase 1, mitochondrial (GPAM, Q9HCL2); Glycerol-3-phosphate dehydrogenase [NAD(+)], cytoplasmic (GPD1, P21695); 1-acyl-sn-glycerol-3-phosphate acyltransferase alpha (AGPAT1, Q99943); Diacylglycerol O-acyltransferase 1 (DGAT1, O75907); Phosphatidate phosphatase LPIN1 (LPIN1, Q14693)

Metabolites
Anteisoheneicosanoyl-CoA; Anteisopentacosanoyl-CoA; Coenzyme A; DG(a-21:0/i-22:0/0:0); Dihydroxyacetone phosphate; Glycerol 3-phosphate; Hydrogen Ion; Isodocosanoyl-CoA; LPA(a-21:0/0:0); NAD; NADH; PA(a-21:0/i-22:0); Phosphate; TG(a-21:0/i-22:0/a-25:0); Water

References
PMID 18238778, PMID 21873652, PMID 16214399, PMID 8944226, PMID 24549054, PMID 7772607, PMID 14702039, PMID 17974005

Pathway: De Novo Triacylglycerol Biosynthesis TG(a-21:0/i-22:0/a-25:0) (SMP0038693, PW039597)